One subsystem of AGORA2 Escherichia coli DEC13C, a genome-scale metabolic model of Escherichia coli DEC13C, version 2.01: 30 reactions and 39 genes.

1. 5-dehydro-D-gluconate reductase, EC 1.1.1.69
   5-Dehydro-D-gluconate + H+ + NADPH <=> D-gluconate + NADP+  (cytosol)
   Genes: WP_000345754.1
   MetaNetX MNXR7181

2. Gluconate dehydratase, EC 4.2.1.39
   D-gluconate => 2-Dehydro-3-deoxy-D-gluconate + H2O  (cytosol)
   Genes: WP_001273741.1
   MetaNetX MNXR7637

3. gluconokinase, EC 2.7.1.12
   ATP + D-gluconate => 6-Phospho-D-gluconate + ADP + H+  (cytosol)
   Genes: (WP_000108330.1 or BC76_RS05280) or (WP_000108330.1 or BC76_RS05280)
   Rhea 19436; KEGG R01737; MetaNetX MNXR100390

4. 6-phosphogluconate dehydratase, EC 4.2.1.12
   6-Phospho-D-gluconate => 2-Dehydro-3-deoxy-D-gluconate 6-phosphate + H2O  (cytosol)
   Genes: 868198.3.2378_2.peg
   MetaNetX MNXR1874

5. 2-dehydro-3-deoxy-phosphogluconate aldolase, EC 4.1.2.14
   2-Dehydro-3-deoxy-D-gluconate 6-phosphate => Glyceraldehyde 3-phosphate + Pyruvate  (cytosol)

6. 2-Deoxy-D-ribose-5-phosphate acetaldehyde-lyase, EC 4.1.2.4
   2-deoxy-D-ribose 5-phosphate(2-) <=> Acetaldehyde + Glyceraldehyde 3-phosphate  (cytosol)
   Genes: BC76_RS00155
   MetaNetX MNXR50871

7. Transaldolase, EC 2.2.1.2
   Glyceraldehyde 3-phosphate + Sedoheptulose 7-phosphate <=> D-Erythrose 4-phosphate + D-Fructose 6-phosphate  (cytosol)
   Genes: 868198.3.159_41.peg or 868198.3.3065_41.peg
   KEGG R01827; MetaNetX MNXR104715

8. Sedoheptulose 1,7-bisphosphate D-glyceraldehyde-3-phosphate-lyase, EC 4.1.2.13
   Sedoheptulose 1,7-bisphosphate <=> Dihydroxyacetone phosphate + D-Erythrose 4-phosphate  (cytosol)
   Genes: (BC76_RS08220 or BC76_RS0126585) or BC76_RS12345
   MetaNetX MNXR2186

9. Transketolase, EC 2.2.1.1
   D-Erythrose 4-phosphate + D-xylulose 5-phosphate(2-) <=> D-Fructose 6-phosphate + Glyceraldehyde 3-phosphate  (cytosol)
   Genes: 868198.3.3066_42.peg or 868198.3.3560_42.peg
   KEGG R01830; MetaNetX MNXR104869

10. D-xylulose-5-phosphate:thiamin diphosphate glycolaldehydetransferase
   H+ + Thiamine diphosphate + D-xylulose 5-phosphate(2-) <=> alpha,beta-Dihydroxyethyl-ThDP + Glyceraldehyde 3-phosphate  (cytosol)
   Genes: WP_000006815.1

11. Transketolase, EC 2.2.1.1
   alpha-D-Ribose 5-phosphate + D-xylulose 5-phosphate(2-) <=> Glyceraldehyde 3-phosphate + Sedoheptulose 7-phosphate  (cytosol)
   Genes: 868198.3.3066_42.peg or 868198.3.3560_42.peg
   MetaNetX MNXR104868

12. ATPSedoheptulose 7-phosphate 1-phosphotransferase, EC 2.7.1.11
   ATP + Sedoheptulose 7-phosphate => ADP + H+ + Sedoheptulose 1,7-bisphosphate  (cytosol)
   Genes: BC76_RS02665
   MetaNetX MNXR4174

13. Phosphogluconate Dehydrogenase, EC 1.1.1.351, 1.1.1.44
   6-Phospho-D-gluconate + NADP+ => CO2 + NADPH + D-ribulose 5-phosphate(2-)  (cytosol)
   Genes: 868198.3.2601_18.peg
   Rhea 10119; KEGG R01528; MetaNetX MNXR100389

14. Ribulose 5-Phosphate 3-Epimerase, EC 5.1.3.1
   D-ribulose 5-phosphate(2-) <=> D-xylulose 5-phosphate(2-)  (cytosol)
   Genes: WP_000816280.1 or BC76_RS05530
   KEGG R01529; MetaNetX MNXR104083

15. Ribose-5-Phosphate Isomerase, EC 5.3.1.6
   alpha-D-Ribose 5-phosphate <=> D-ribulose 5-phosphate(2-)  (cytosol)
   Genes: 868198.3.4918_40.peg
   MetaNetX MNXR104084

16. Deoxyribokinase, EC 2.7.1.15
   ATP + 2-deoxy-D-ribose => 2-deoxy-D-ribose 5-phosphate(2-) + ADP + H+  (cytosol)
   Genes: WP_001300603.1 or WP_000160872.1 or BC76_RS03660
   Rhea 30874; KEGG R02750; MetaNetX MNXR97781

17. 2-Deoxy-D-Ribose 1-Phosphate 1, 5-Phosphomutase Ec:5.4.2.7
   2-Deoxy-D-ribose 1-phosphate <=> 2-deoxy-D-ribose 5-phosphate(2-)  (cytosol)
   Genes: (WP_000816471.1 or BC76_RS00145) or BC76_RS01205
   MetaNetX MNXR4396

18. glucose 6-phosphate dehydrogenase
   D-Glucose 6-phosphate + NADP+ => 6-phospho-D-glucono-1,5-lactone + H+ + NADPH  (cytosol)
   Genes: BC76_RS13680 or WP_000301727.1

19. 6-Phosphogluconolactonase, EC 3.1.1.31
   6-phospho-D-glucono-1,5-lactone + H2O => 6-Phospho-D-gluconate + H+  (cytosol)
   Genes: 868198.3.894_32.peg
   Rhea 12559; KEGG R02035; MetaNetX MNXR102539

20. Glucose dehydrogenase (ubiquinone-8 as acceptor), periplasmatic
   D-glucose [periplasm] + H2O [periplasm] + Ubiquinone-8 [cytosol] => D-gluconate [periplasm] + H+ [periplasm] + Ubiquinol-8 [cytosol]

21. beta-D-Glucose:quinone 1-oxoreductase (menaquinone)
   beta D-glucose + Menaquinone 8 <=> Gluconolactone + Menaquinol 8  (cytosol)
   Genes: 868198.3.274_17.peg

22. beta-D-Glucose:quinone 1-oxoreductase (ubiquinone), irreversible
   beta D-glucose + Ubiquinone-8 => Gluconolactone + Ubiquinol-8  (cytosol)
   Genes: 868198.3.274_17.peg

23. ATP:Sedoheptulose 1-Phosphotransferase, EC 2.7.1.3
   Sedoheptulose + ATP <=> Sedoheptulose 1-phosphate + ADP + H+  (cytosol)
   Genes: BC76_RS02340
   KEGG R03819

24. L-idonate 5-dehydrogenase, EC 1.1.1.264
   5-Dehydro-D-gluconate + H+ + NADH <=> L-Idonate + NAD+  (cytosol)
   MetaNetX MNXR21918

25. Phosphopentomutase, EC 5.4.2.-, 5.4.2.2, 5.4.2.7
   alpha-D-Ribose 1-phosphate <=> alpha-D-Ribose 5-phosphate  (cytosol)
   Genes: (WP_000816471.1 or BC76_RS00145) or (WP_000775787.1 or BC76_RS16515) or BC76_RS01205
   MetaNetX MNXR103115

26. Phosphoribosylpyrophosphate Synthetase, EC 2.7.6.1
   ATP + alpha-D-Ribose 5-phosphate <=> AMP + H+ + 5-Phospho-alpha-D-ribose 1-diphosphate  (cytosol)
   Genes: WP_001298109.1 or BC76_RS17365
   MetaNetX MNXR103215

27. Ribokinase, EC 2.7.1.15
   ATP + D-ribose => ADP + H+ + alpha-D-Ribose 5-phosphate  (cytosol)
   Genes: BC76_RS03660 or WP_001300603.1 or WP_000160872.1
   MetaNetX MNXR103431

28. D-Ribulokinase, EC 2.7.1.47
   ATP + D-ribulose => ADP + H+ + D-ribulose 5-phosphate(2-)  (cytosol)
   Genes: (BC76_RS23545 or WP_000951778.1) or (BC76_RS12315 or WP_001195631.1)

29. L-ribulokinase (L-ribulose), EC 2.7.1.16
   ATP + L-Ribulose => ADP + H+ + L-Ribulose 5-phosphate  (cytosol)
   Genes: BC76_RS23545 or WP_000951778.1
   MetaNetX MNXR5448

30. Xylulokinase, EC 2.7.1.17
   ATP + D-xylulose => ADP + H+ + D-xylulose 5-phosphate(2-)  (cytosol)
   Genes: BC76_RS04620
   KEGG R01639; MetaNetX MNXR105255

Subsystem: Pentose phosphate pathway